# Fatty acid metabolism - Candidatus Arthromitus sp. SFB-rat-Yit
KEGG pathway asb01212
Organism: Candidatus Arthromitus sp. SFB-rat-Yit (Prokaryotes > Bacteria > Clostridia > Neoarthromitus)
Derived from the reference map by orthology, which does not show that the pathway is active here.
Class: Pathway map

[Fatty acid biosynthesis, elongation (module M00083, complete in this genome)]
1) Acetyl-[acyl-carrier protein] + Malonyl-[acyl-carrier protein] => Acetoacetyl-[acp]. Acetyl-[acyl-carrier protein] + Malonyl-[acyl-carrier protein] <=> Acetoacetyl-[acp] + CO2 + Acyl-carrier protein (R04355, EC 2.3.1.179). Catalysed by 3-oxoacyl-[acyl-carrier-protein] synthase II: fabF (RATSFB_0709).
2) Acetoacetyl-[acp] => (3R)-3-Hydroxybutanoyl-[acyl-carrier protein]. (3R)-3-Hydroxybutanoyl-[acyl-carrier protein] + NADP+ <=> Acetoacetyl-[acp] + NADPH + H+ (R04533, EC 1.1.1.100). Catalysed by 3-oxoacyl-[acyl-carrier protein] reductase: fabG (RATSFB_0161), fabG (RATSFB_0710).
3) (3R)-3-Hydroxybutanoyl-[acyl-carrier protein] => But-2-enoyl-[acyl-carrier protein]. (3R)-3-Hydroxybutanoyl-[acyl-carrier protein] <=> But-2-enoyl-[acyl-carrier protein] + H2O (R04428, EC 4.2.1.59). Catalysed by 3-hydroxyacyl-[acyl-carrier-protein] dehydratase: fabZ (RATSFB_0707).
4) But-2-enoyl-[acyl-carrier protein] => Butyryl-[acp]. Butyryl-[acp] + NAD+ <=> But-2-enoyl-[acyl-carrier protein] + NADH + H+ (R04429, EC 1.3.1.9). Catalysed by enoyl-[acyl-carrier protein] reductase I: fabI (RATSFB_1127). Alternatively: Butyryl-[acp] + NADP+ <=> But-2-enoyl-[acyl-carrier protein] + NADPH + H+ (R04430, EC 1.3.1.10). Catalysed by enoyl-[acyl-carrier protein] reductase I: fabI.
5) Butyryl-[acp] + Malonyl-[acyl-carrier protein] => 3-Oxohexanoyl-[acp]. Butyryl-[acp] + Malonyl-[acyl-carrier protein] <=> 3-Oxohexanoyl-[acp] + CO2 + Acyl-carrier protein (R04952, EC 2.3.1.179). Catalysed by 3-oxoacyl-[acyl-carrier-protein] synthase II: fabF.
6) 3-Oxohexanoyl-[acp] => (3R)-3-Hydroxyhexanoyl-[acyl-carrier protein]. (3R)-3-Hydroxyhexanoyl-[acyl-carrier protein] + NADP+ <=> 3-Oxohexanoyl-[acp] + NADPH + H+ (R04953, EC 1.1.1.100). Catalysed by 3-oxoacyl-[acyl-carrier protein] reductase: fabG.
7) (3R)-3-Hydroxyhexanoyl-[acyl-carrier protein] => trans-Hex-2-enoyl-[acp]. (3R)-3-Hydroxyhexanoyl-[acyl-carrier protein] <=> trans-Hex-2-enoyl-[acp] + H2O (R04954, EC 4.2.1.59). Catalysed by 3-hydroxyacyl-[acyl-carrier-protein] dehydratase: fabZ.
8) trans-Hex-2-enoyl-[acp] => Hexanoyl-[acp]. Hexanoyl-[acp] + NAD+ <=> trans-Hex-2-enoyl-[acp] + NADH + H+ (R04955, EC 1.3.1.9). Catalysed by enoyl-[acyl-carrier protein] reductase I: fabI. Alternatively: Hexanoyl-[acp] + NADP+ <=> trans-Hex-2-enoyl-[acp] + NADPH + H+ (R04956, EC 1.3.1.10). Catalysed by enoyl-[acyl-carrier protein] reductase I: fabI.
9) Hexanoyl-[acp] + Malonyl-[acyl-carrier protein] => 3-Oxooctanoyl-[acp]. Hexanoyl-[acp] + Malonyl-[acyl-carrier protein] <=> 3-Oxooctanoyl-[acp] + CO2 + Acyl-carrier protein (R04957, EC 2.3.1.179). Catalysed by 3-oxoacyl-[acyl-carrier-protein] synthase II: fabF.
10) 3-Oxooctanoyl-[acp] => (3R)-3-Hydroxyoctanoyl-[acyl-carrier protein]. (3R)-3-Hydroxyoctanoyl-[acyl-carrier protein] + NADP+ <=> 3-Oxooctanoyl-[acp] + NADPH + H+ (R04536, EC 1.1.1.100). Catalysed by 3-oxoacyl-[acyl-carrier protein] reductase: fabG.
11) (3R)-3-Hydroxyoctanoyl-[acyl-carrier protein] => trans-Oct-2-enoyl-[acp]. (3R)-3-Hydroxyoctanoyl-[acyl-carrier protein] <=> trans-Oct-2-enoyl-[acp] + H2O (R04537, EC 4.2.1.59). Catalysed by 3-hydroxyacyl-[acyl-carrier-protein] dehydratase: fabZ.
12) trans-Oct-2-enoyl-[acp] => Octanoyl-[acp]. Octanoyl-[acp] + NAD+ <=> trans-Oct-2-enoyl-[acp] + NADH + H+ (R04958, EC 1.3.1.9). Catalysed by enoyl-[acyl-carrier protein] reductase I: fabI. Alternatively: Octanoyl-[acp] + NADP+ <=> trans-Oct-2-enoyl-[acp] + NADPH + H+ (R04959, EC 1.3.1.10). Catalysed by enoyl-[acyl-carrier protein] reductase I: fabI.
13) Octanoyl-[acp] + Malonyl-[acyl-carrier protein] => 3-Oxodecanoyl-[acp]. Octanoyl-[acp] + Malonyl-[acyl-carrier protein] <=> 3-Oxodecanoyl-[acp] + CO2 + Acyl-carrier protein (R04960, EC 2.3.1.179). Catalysed by 3-oxoacyl-[acyl-carrier-protein] synthase II: fabF.
14) 3-Oxodecanoyl-[acp] => (3R)-3-Hydroxydecanoyl-[acyl-carrier protein]. (3R)-3-Hydroxydecanoyl-[acyl-carrier protein] + NADP+ <=> 3-Oxodecanoyl-[acp] + NADPH (R04534, EC 1.1.1.100). Catalysed by 3-oxoacyl-[acyl-carrier protein] reductase: fabG.
15) (3R)-3-Hydroxydecanoyl-[acyl-carrier protein] => trans-Dec-2-enoyl-[acp]. (3R)-3-Hydroxydecanoyl-[acyl-carrier protein] <=> trans-Dec-2-enoyl-[acp] + H2O (R04535, EC 4.2.1.59). Catalysed by 3-hydroxyacyl-[acyl-carrier-protein] dehydratase: fabZ.
16) trans-Dec-2-enoyl-[acp] => Decanoyl-[acp]. Decanoyl-[acp] + NAD+ <=> trans-Dec-2-enoyl-[acp] + NADH + H+ (R04961, EC 1.3.1.9). Catalysed by enoyl-[acyl-carrier protein] reductase I: fabI. Alternatively: Decanoyl-[acp] + NADP+ <=> trans-Dec-2-enoyl-[acp] + NADPH + H+ (R04962, EC 1.3.1.10). Catalysed by enoyl-[acyl-carrier protein] reductase I: fabI.
17) Decanoyl-[acp] + Malonyl-[acyl-carrier protein] => 3-Oxododecanoyl-[acp]. Decanoyl-[acp] + Malonyl-[acyl-carrier protein] <=> 3-Oxododecanoyl-[acp] + CO2 + Acyl-carrier protein (R04963, EC 2.3.1.179). Catalysed by 3-oxoacyl-[acyl-carrier-protein] synthase II: fabF.
18) 3-Oxododecanoyl-[acp] => (3R)-3-Hydroxydodecanoyl-[acyl-carrier protein]. (3R)-3-Hydroxydodecanoyl-[acyl-carrier protein] + NADP+ <=> 3-Oxododecanoyl-[acp] + NADPH + H+ (R04964, EC 1.1.1.100). Catalysed by 3-oxoacyl-[acyl-carrier protein] reductase: fabG.
19) (3R)-3-Hydroxydodecanoyl-[acyl-carrier protein] => trans-Dodec-2-enoyl-[acp]. (3R)-3-Hydroxydodecanoyl-[acyl-carrier protein] <=> trans-Dodec-2-enoyl-[acp] + H2O (R04965, EC 4.2.1.59). Catalysed by 3-hydroxyacyl-[acyl-carrier-protein] dehydratase: fabZ.
20) trans-Dodec-2-enoyl-[acp] => Dodecanoyl-[acyl-carrier protein]. Dodecanoyl-[acyl-carrier protein] + NAD+ <=> trans-Dodec-2-enoyl-[acp] + NADH + H+ (R04724, EC 1.3.1.9). Catalysed by enoyl-[acyl-carrier protein] reductase I: fabI. Alternatively: Dodecanoyl-[acyl-carrier protein] + NADP+ <=> trans-Dodec-2-enoyl-[acp] + NADPH + H+ (R04725, EC 1.3.1.10). Catalysed by enoyl-[acyl-carrier protein] reductase I: fabI.
21) Dodecanoyl-[acyl-carrier protein] + Malonyl-[acyl-carrier protein] => 3-Oxotetradecanoyl-[acp]. Dodecanoyl-[acyl-carrier protein] + Malonyl-[acyl-carrier protein] <=> 3-Oxotetradecanoyl-[acp] + CO2 + Acyl-carrier protein (R04726, EC 2.3.1.179). Catalysed by 3-oxoacyl-[acyl-carrier-protein] synthase II: fabF.
22) 3-Oxotetradecanoyl-[acp] => (3R)-3-Hydroxytetradecanoyl-[acyl-carrier protein]. (3R)-3-Hydroxytetradecanoyl-[acyl-carrier protein] + NADP+ <=> 3-Oxotetradecanoyl-[acp] + NADPH + H+ (R04566, EC 1.1.1.100). Catalysed by 3-oxoacyl-[acyl-carrier protein] reductase: fabG.
23) (3R)-3-Hydroxytetradecanoyl-[acyl-carrier protein] => trans-Tetradec-2-enoyl-[acp]. (3R)-3-Hydroxytetradecanoyl-[acyl-carrier protein] <=> trans-Tetradec-2-enoyl-[acp] + H2O (R04568, EC 4.2.1.59). Catalysed by 3-hydroxyacyl-[acyl-carrier-protein] dehydratase: fabZ.
24) trans-Tetradec-2-enoyl-[acp] => Tetradecanoyl-[acp]. Tetradecanoyl-[acp] + NAD+ <=> trans-Tetradec-2-enoyl-[acp] + NADH + H+ (R04966, EC 1.3.1.9). Catalysed by enoyl-[acyl-carrier protein] reductase I: fabI. Alternatively: Tetradecanoyl-[acp] + NADP+ <=> trans-Tetradec-2-enoyl-[acp] + NADPH + H+ (R04967, EC 1.3.1.10). Catalysed by enoyl-[acyl-carrier protein] reductase I: fabI.
25) Tetradecanoyl-[acp] + Malonyl-[acyl-carrier protein] => 3-Oxohexadecanoyl-[acp]. Tetradecanoyl-[acp] + Malonyl-[acyl-carrier protein] <=> 3-Oxohexadecanoyl-[acp] + CO2 + Acyl-carrier protein (R04968, EC 2.3.1.179). Catalysed by 3-oxoacyl-[acyl-carrier-protein] synthase II: fabF.
26) 3-Oxohexadecanoyl-[acp] => (3R)-3-Hydroxypalmitoyl-[acyl-carrier protein]. (3R)-3-Hydroxypalmitoyl-[acyl-carrier protein] + NADP+ <=> 3-Oxohexadecanoyl-[acp] + NADPH + H+ (R04543, EC 1.1.1.100). Catalysed by 3-oxoacyl-[acyl-carrier protein] reductase: fabG.
27) (3R)-3-Hydroxypalmitoyl-[acyl-carrier protein] => trans-Hexadec-2-enoyl-[acp]. (3R)-3-Hydroxypalmitoyl-[acyl-carrier protein] <=> trans-Hexadec-2-enoyl-[acp] + H2O (R04544, EC 4.2.1.59). Catalysed by 3-hydroxyacyl-[acyl-carrier-protein] dehydratase: fabZ.
28) trans-Hexadec-2-enoyl-[acp] => Hexadecanoyl-[acp]. Hexadecanoyl-[acp] + NAD+ <=> trans-Hexadec-2-enoyl-[acp] + NADH + H+ (R04969, EC 1.3.1.9). Catalysed by enoyl-[acyl-carrier protein] reductase I: fabI. Alternatively: Hexadecanoyl-[acp] + NADP+ <=> trans-Hexadec-2-enoyl-[acp] + NADPH + H+ (R04970, EC 1.3.1.10). Catalysed by enoyl-[acyl-carrier protein] reductase I: fabI.

[Fatty acid biosynthesis, initiation (module M00082, complete in this genome)]
1) Acetyl-CoA => Malonyl-CoA. ATP + Acetyl-CoA + HCO3- <=> ADP + Orthophosphate + Malonyl-CoA (R00742, EC 6.4.1.2). Catalysed by acetyl-CoA carboxylase, biotin carboxylase subunit: RATSFB_0706; acetyl-CoA carboxylase carboxyl transferase subunit alpha: accA (RATSFB_0704); acetyl-CoA carboxylase carboxyl transferase subunit beta: accD (RATSFB_0705); acetyl-CoA carboxylase biotin carboxyl carrier protein: accB (RATSFB_0708).
2) Malonyl-CoA => Malonyl-[acyl-carrier protein]. Malonyl-CoA + Acyl-carrier protein <=> CoA + Malonyl-[acyl-carrier protein] (R01626, EC 2.3.1.39). Catalysed by [acyl-carrier-protein] S-malonyltransferase: fabD (RATSFB_0711).
3) From the substrate of step 1: Acetyl-CoA => Acetyl-[acyl-carrier protein]. Reaction R01624. No gene is listed for this step.
4) Acetyl-[acyl-carrier protein] + Malonyl-[acyl-carrier protein] => Acetoacetyl-[acp]. Reaction R04355 (fabF), as in step 1 of module M00083.
  Alternative to steps 3-4: Acetyl-CoA + Malonyl-[acyl-carrier protein] => Acetoacetyl-[acp]. Acetyl-CoA + Malonyl-[acyl-carrier protein] <=> Acetoacetyl-[acp] + CoA + CO2 (R10707, EC 2.3.1.180). Catalysed by 3-oxoacyl-[acyl-carrier-protein] synthase III: fabH (RATSFB_0712).

[Further reactions]
  Hexadecanoyl-[acp] => 3-Oxostearoyl-[acp]. Hexadecanoyl-[acp] + Malonyl-[acyl-carrier protein] <=> 3-Oxostearoyl-[acp] + Acyl-carrier protein + CO2 (R07762, EC 2.3.1.179). Catalysed by 3-oxoacyl-[acyl-carrier-protein] synthase II: fabF.
  3-Oxostearoyl-[acp] => (3R)-3-Hydroxyoctadecanoyl-[acyl-carrier protein]. 3-Oxostearoyl-[acp] + NADPH + H+ <=> (3R)-3-Hydroxyoctadecanoyl-[acyl-carrier protein] + NADP+ (R07763, EC 1.1.1.100). Catalysed by 3-oxoacyl-[acyl-carrier protein] reductase: fabG.
  (3R)-3-Hydroxyoctadecanoyl-[acyl-carrier protein] => (2E)-Octadecenoyl-[acp]. (3R)-3-Hydroxyoctadecanoyl-[acyl-carrier protein] <=> (2E)-Octadecenoyl-[acp] + H2O (R07764, EC 2.3.1.-, 4.2.1.-). Catalysed by 3-hydroxyacyl-[acyl-carrier-protein] dehydratase: fabZ.
  (2E)-Octadecenoyl-[acp] => Octadecanoyl-[acyl-carrier protein]. (2E)-Octadecenoyl-[acp] + NADH + H+ <=> Octadecanoyl-[acyl-carrier protein] + NAD+ (R07765, EC 1.3.1.9). Catalysed by enoyl-[acyl-carrier protein] reductase I: fabI.

[Modules complete in this genome]
  Fatty acid biosynthesis, initiation (M00082)
  Fatty acid biosynthesis, elongation (M00083)
